One subsystem of AGORA2 Escherichia coli KTE69, a genome-scale metabolic model of Escherichia coli KTE69, version 2.01: 5 reactions and 4 genes.

- Dimethylallyl diphosphate + Isopentenyl diphosphate → Geranyl diphosphate + Diphosphate in the cytosol. Dimethylallyltranstransferase (EC 2.5.1.1), encoded by A1UA_RS06310 and unknown genes and A1UA_RS21320.
- Geranyl diphosphate + Isopentenyl diphosphate → Farnesyl diphosphate + Diphosphate in the cytosol. Geranyltranstransferase (EC 2.5.1.10), encoded by (A1UA_RS06310 and unknown genes and A1UA_RS21320) or A1UA_RS21320.
- Farnesyl diphosphate + Isopentenyl diphosphate → 2-trans,6-trans,10-trans-geranylgeranyl diphosphate(3-) + Diphosphate in the cytosol. Farnesyltranstransferase (EC 2.5.1.29), encoded by A1UA_RS06310.
- Farnesyl diphosphate + Isopentenyl diphosphate → Diphosphate + trans,trans,cis-Geranylgeranyl diphosphate in the cytosol. Farnesyltranstransferase (Trans, Trans, Cis-Geranylgeranyl Diphosphate-Generating) (EC 2.5.1.-), encoded by A1UA_RS23150.
- H+ + NADH + O2 + squalene → (S)-2,3-epoxysqualene + H2O + NAD+ in the cytosol. Squalene epoxidase (nad[c]), encoded by WP_001361705.1.

Genes: A1UA_RS06310, A1UA_RS21320, A1UA_RS23150, WP_001361705.1

Subsystem: Cholesterol metabolism